AGORA2 Escherichia coli DEC3A: Glyoxylate and dicarboxylate metabolism
Organism: Escherichia coli DEC3A
16 reactions and 37 genes.

1. 2-Hydroxy-3-oxoadipate glyoxylate-lyase (carboxylating) (2H3OGL)
   2-Hydroxy-3-oxoadipate + CO2 ⇌ 2-Oxoglutarate + glyoxylate + H+  (cytosol)
   Genes: BD49_RS10975

2. glyoxalate carboligase (GLXCL), EC 4.1.1.47
   2 glyoxylate + H+ → 2-Hydroxy-3-oxopropanoate + CO2  (cytosol)
   Genes: WP_001096881.1 or BD49_RS23830
   MetaNetX MNXR2736

3. hydroxypyruvate isomerase (HPYRI), EC 5.3.1.22
   3-hydroxypyruvate ⇌ 2-Hydroxy-3-oxopropanoate  (cytosol)
   Genes: WP_000943570.1 or BD49_RS23835
   MetaNetX MNXR3014

4. tartronate semialdehyde reductase irreversible (TRSAR)
   2-Hydroxy-3-oxopropanoate + H+ + NADH → D-glycerate + NAD+  (cytosol)
   Genes: (BD49_RS07065 or WP_001303675.1 or WP_000765822.1 or BD49_RS23840) or (BD49_RS23840 or WP_000765822.1 or BD49_RS07065 or WP_001303675.1)

5. Glycerate Kinase (GLYCK2), EC 2.7.1.165, 2.7.1.31
   ATP + D-glycerate → D-Glycerate 2-phosphate + ADP + H+  (cytosol)
   Genes: WP_001302086.1 or BD49_RS10270 or BD49_RS14960
   KEGG R08572; MetaNetX MNXR100329

6. tartronate semialdehyde reductase, NADP (TRSARry), EC 1.1.1.60
   2-Hydroxy-3-oxopropanoate + H+ + NADPH ⇌ D-glycerate + NADP+  (cytosol)
   Genes: (WP_001303675.1 or BD49_RS07065 or WP_000765822.1 or BD49_RS23840) or (BD49_RS23840 or WP_001303675.1 or BD49_RS07065 or WP_000765822.1)
   MetaNetX MNXR6034

7. Glyoxylate Oxidase (GLXO1)
   glyoxylate + H2O + NAD+ → 2 H+ + NADH + oxalate(2-)  (cytosol)
   Genes: WP_000048659.1 or WP_001075665.1 or WP_000115947.1 or WP_000153502.1 or WP_001301920.1
   MetaNetX MNXR100304

8. Glyoxylate synthase, reversible (GLXS), EC 2.3.3.9
   CoA + H+ + L-malate ⇌ Acetyl-CoA + glyoxylate + H2O  (cytosol)
   Genes: 868143.3.4892_44.peg
   MetaNetX MNXR3388

9. Formate Dehydrogenase (FDH), EC 1.2.1.2
   Formate + NAD+ → CO2 + NADH  (cytosol)
   Genes: BD49_RS22430 or (BD49_RS22445 or BD49_RS22440) or BD49_RS22435 or BD49_RS22315 or (BD49_RS03290 or BD49_RS03295) or BD49_RS03305 or BD49_RS03300 or BD49_RS03285
   Rhea 15988; KEGG R00519; MetaNetX MNXR99475

10. Glycolaldehyde dehydrogenase (GCALDDr), EC 1.2.1.21
   glycolaldehyde + H2O + NAD+ ⇌ glycolate + 2 H+ + NADH  (cytosol)
   Genes: BD49_RS17590
   MetaNetX MNXR2565

11. lacaldehyde reductase (S-propane-1,2-diol forming) (LCARS), EC 1.1.1.77
   H+ + (S)-lactaldehyde + NADH ⇌ (S)-propane-1,2-diol + NAD+  (cytosol)
   Genes: (BD49_RS08695 or WP_000013588.1) or (BD49_RS08695 or WP_000013588.1)
   Rhea 15936; KEGG R02258; MetaNetX MNXR95714

12. Phosphoglycolate Phosphatase (PGLYCP), EC 3.1.3.18
   2-phosphonatoglycolate(3-) + H2O → glycolate + phosphate  (cytosol)
   Genes: BD49_RS05690 or WP_000032691.1
   MetaNetX MNXR4193

13. (R,R)-tartrate carboxy-lyase (D-glycerate-forming), irreversible (TARCGLYLi)
   H+ + L-tartrate → CO2 + D-glycerate  (cytosol)
   Genes: BD49_RS14155 and BD49_RS14155

14. L(+)-tartrate dehydratase (TARTD), EC 4.2.1.32
   L-tartrate → H2O + Oxaloacetate  (cytosol)
   Genes: BD49_RS07355 or BD49_RS07360
   MetaNetX MNXR8544

15. tartrate dehydrogenase (TARTRDH), EC 1.1.1.93
   NAD+ + L-tartrate ⇌ H+ + NADH + Oxaloglycolate  (cytosol)
   Genes: (BD49_RS14155 and BD49_RS14155) or (BD49_RS14155 or WP_000978495.1)
   MetaNetX MNXR93883

16. meso-Tartaric acid:NAD+ oxidoreductase (TARTRDH2), EC 1.1.1.93
   NAD+ + meso-Tartrate ⇌ H+ + NADH + Oxaloglycolate  (cytosol)
   Genes: (BD49_RS14155 and BD49_RS14155) or (WP_000978495.1 or BD49_RS14155)
   MetaNetX MNXR7120

Genes: BD49_RS10975, BD49_RS22430, BD49_RS22445, BD49_RS22440, BD49_RS22435, BD49_RS22315, BD49_RS03290, BD49_RS03295, BD49_RS03305, BD49_RS03300, BD49_RS03285, BD49_RS17590, WP_001096881.1, BD49_RS23830, WP_000048659.1, WP_001075665.1, WP_000115947.1, WP_000153502.1, WP_001301920.1, 868143.3.4892_44.peg, WP_001302086.1, BD49_RS10270, BD49_RS14960, WP_000943570.1, BD49_RS23835, BD49_RS08695, WP_000013588.1, BD49_RS05690, WP_000032691.1, BD49_RS14155, BD49_RS07355, BD49_RS07360, WP_000978495.1, BD49_RS07065, WP_001303675.1, WP_000765822.1, BD49_RS23840